BPE_RA11 (Devlin-Moyer/macaw): L-serine biosynthesis
Organism: an organism or community that the file does not name
3 reactions and 3 genes.

1. 3-phosphoserine phosphatase;3-phospho-L-serine phosphatase;L-3-phosphoserine phosphatase (RXN0-5114), EC 3.1.3.3
   3-phospho-L-serine + H2O -> phosphate + L-serine  (system)
   Genes: BP0863

2. phosphoserine aminotransferase;3-phosphoserine aminotransferase (PSERTRANSAM-RXN), EC 2.6.1.52
   2-oxoglutarate + 3-phospho-L-serine <-> 3-phospho-hydroxypyruvate + L-glutamate  (system)
   Genes: BP0945

3. 3-phosphoglycerate dehydrogenase;D-3-phosphoglycerate dehydrogenase (PGLYCDEHYDROG-RXN), EC 1.1.1.95
   3-phospho-D-glycerate + NAD+ <-> 3-phospho-hydroxypyruvate + NADH + H+  (system)
   Genes: BP0155